One subsystem of PlantCoreMetabolism v2.0.0 (cropsinsilico/tissue-specific-FBA-models), a genome-scale metabolic model of an organism or community that the file does not name: 3 reactions.

reaction | equation | compartment | EC | gene rule | PMID
CHORISMATEMUT-RXN:Chorismate mutase | Chorismate => Prephenate | plastid | 5.4.99.5 | - | -
PREPHENATE-TRANSAMINE-RXN:glutamate-prephenate aminotransferase | L-Glutamate + Prephenate => 2-KETOGLUTARATE + CPD-659 | plastid | 2.6.1.79 | - | -
CARBOXYCYCLOHEXADIENYL-DEHYDRATASE-RXN:Carboxycyclohexadienyl dehydratase | CPD-659 + H+ => H2O + CARBON-DIOXIDE + L-Phenylalanine | plastid | 4.2.1.91 | - | -

Subsystem: phenylalaninebiosynthesisII